One subsystem of Generated by homology with MetaCyc database (JunGeng/Microbiota-D3), a genome-scale metabolic model of Streptococcus vestibularis ATCC 49124: 5 reactions and 4 genes.

reaction | equation | compartment | EC | gene rule | PMID
serine hydroxymethyltransferase;5,10-methylenetetrahydrofolate:glycine hydroxymethyltransferase | L-serine + H4PteGlun ⇌ glycine + (-)CH2H4folate + H2O | system | 2.1.2.1 | WP_003097426.1 | -
5,10-methylenetetrahydrofolate reductase;methylene tetrahydrofolate reductase | (-)CH2H4folate + NADH + H+ → 5-METHYL-THF-GLU-N + NAD+ | system | 1.5.1.20 | WP_003097409.1 | -
NADP-dependent methylene tetrahydrofolate dehydrogenase;NADP+-dependent methylenetetrahydrofolate dehydrogenase;NADP-dependent methylenetetrahydrofolate dehydrogenase;5,10-methylenetetrahydrofolate:NADP+ oxidoreductase | (-)CH2H4folate + NADP+ ⇌ 5-10-METHENYL-THF-GLU-N + NADPH | system | 1.5.1.5 | WP_003097586.1 | -
methenyl tetrahydrofolate cyclohydrolase;methenyltetrahydrofolate cyclohydrolase;5,10-methenyltetrahydrofolate 5-hydrolase (decyclizing);5,10-methenyl-tetrahydropteroyl-[gamma-Glu] 5-hydrolase (decyclizing) | 5-10-METHENYL-THF-GLU-N + H2O ⇌ FORMYL-THF-GLU-N + H+ | system | 3.5.4.9 | WP_003097586.1 | -
formate--tetrahydrofolate ligase;formate:tetrahydrofolate ligase;formyltetrahydrofolate synthetase;formate:tetrahydropteroylpolyglutamate ligase;formate-tetrahydrofolate ligase | ATP + formate + H4PteGlun ⇌ ADP + FORMYL-THF-GLU-N + phosphate | system | 6.3.4.3 | WP_003097405.1 | -

Subsystem: folate transformations I